Pathway: Biosynthesis of amino acids - Candidatus Westeberhardia cardiocondylae
KEGG pathway wca01230
Organism: Candidatus Westeberhardia cardiocondylae (Prokaryotes > Bacteria > Enterobacteria > Westeberhardia)
Projected from a reference pathway through KEGG orthologs, so not all of it need apply to this organism.
Only part of this genome's gene assignments is listed here.
Class: Pathway map

This map presents a modular architecture of the biosynthesis pathways of twenty amino acids, which may be viewed as consisting of the core part and its extensions. The core part is the KEGG module for conversion of three-carbon compounds from glyceraldehyde-3P to pyruvate, together with the pathways around serine and glycine. This KEGG module is the most conserved one in the KEGG MODULE database and is found in almost all the completely sequenced genomes. The extensions are the pathways containing the reaction modules RM001, RM033, RM032, and RM002 for biosynthesis of branched-chain amino acids (left) and basic amino acids (bottom), and the pathways for biosynthesis of histidine and aromatic amino acids (top right). It is interesting to note that the so-called essential amino acids that cannot be synthesized in human and other organisms generally appear in these extensions. Furthermore, the bottom extension of basic amino acids appears to be most divergent containing multiple pathways for lysine biosynthesis and multiple gene sets for arginine biosynthesis.

Shikimate pathway, phosphoenolpyruvate + erythrose-4P => chorismate (module M00022, complete in this genome):
(1) Phosphoenolpyruvate + D-Erythrose 4-phosphate => 2-Dehydro-3-deoxy-D-arabino-heptonate 7-phosphate. Phosphoenolpyruvate + D-Erythrose 4-phosphate + H2O <=> 2-Dehydro-3-deoxy-D-arabino-heptonate 7-phosphate + Orthophosphate (R01826, EC 2.5.1.54). Catalysed by 3-deoxy-7-phosphoheptulonate synthase: aroF (WEOB_344).
(2) 2-Dehydro-3-deoxy-D-arabino-heptonate 7-phosphate => 3-Dehydroquinate. 2-Dehydro-3-deoxy-D-arabino-heptonate 7-phosphate <=> 3-Dehydroquinate + Orthophosphate (R03083, EC 4.2.3.4). Catalysed by 3-dehydroquinate synthase: aroB (WEOB_066).
(3) 3-Dehydroquinate => 3-Dehydroshikimate. 3-Dehydroquinate <=> 3-Dehydroshikimate + H2O (R03084, EC 4.2.1.10). Catalysed by 3-dehydroquinate dehydratase II: aroQ (WEOB_376).
(4) 3-Dehydroshikimate => Shikimate. Shikimate + NADP+ <=> 3-Dehydroshikimate + NADPH + H+ (R02413, EC 1.1.1.25). Catalysed by shikimate dehydrogenase: aroE (WEOB_044).
(5) Shikimate => Shikimate 3-phosphate. ATP + Shikimate <=> ADP + Shikimate 3-phosphate (R02412, EC 2.7.1.71). Catalysed by shikimate kinase: aroK (WEOB_065).
(6) Shikimate 3-phosphate => 5-O-(1-Carboxyvinyl)-3-phosphoshikimate. Phosphoenolpyruvate + Shikimate 3-phosphate <=> Orthophosphate + 5-O-(1-Carboxyvinyl)-3-phosphoshikimate (R03460, EC 2.5.1.19). Catalysed by 3-phosphoshikimate 1-carboxyvinyltransferase: aroA (WEOB_244).
(7) 5-O-(1-Carboxyvinyl)-3-phosphoshikimate => Chorismate. 5-O-(1-Carboxyvinyl)-3-phosphoshikimate <=> Chorismate + Orthophosphate (R01714, EC 4.2.3.5). Catalysed by chorismate synthase: aroC (WEOB_382).

Glycolysis, core module involving three-carbon compounds (module M00002, complete in this genome):
(1) Glycerone phosphate <=> D-Glyceraldehyde 3-phosphate. D-Glyceraldehyde 3-phosphate <=> Glycerone phosphate (R01015, EC 5.3.1.1). Catalysed by triosephosphate isomerase (TIM): tpiA (WEOB_170).
(2) D-Glyceraldehyde 3-phosphate <=> 3-Phospho-D-glyceroyl phosphate. D-Glyceraldehyde 3-phosphate + Orthophosphate + NAD+ <=> 3-Phospho-D-glyceroyl phosphate + NADH + H+ (R01061, EC 1.2.1.12). Catalysed by glyceraldehyde 3-phosphate dehydrogenase (phosphorylating): gapA (WEOB_263).
(3) 3-Phospho-D-glyceroyl phosphate <=> 3-Phospho-D-glycerate. ATP + 3-Phospho-D-glycerate <=> ADP + 3-Phospho-D-glyceroyl phosphate (R01512, EC 2.7.2.3). Catalysed by phosphoglycerate kinase: pgk (WEOB_025).
(4) 3-Phospho-D-glycerate <=> 2-Phospho-D-glycerate. 2-Phospho-D-glycerate <=> 3-Phospho-D-glycerate (R01518, EC 5.4.2.11). Catalysed by 2,3-bisphosphoglycerate-dependent phosphoglycerate mutase: gpmA (WEOB_257).
(5) 2-Phospho-D-glycerate <=> Phosphoenolpyruvate. 2-Phospho-D-glycerate <=> Phosphoenolpyruvate + H2O (R00658, EC 4.2.1.11). Catalysed by enolase 1/2/3: eno (WEOB_380).
(6) Phosphoenolpyruvate => Pyruvate. ATP + Pyruvate <=> ADP + Phosphoenolpyruvate (R00200, EC 2.7.1.40). Catalysed by pyruvate kinase: pykF (WEOB_277).

Pentose phosphate pathway, non-oxidative phase, fructose-6P => ribose-5P (module M00007, complete in this genome):
(1) D-Fructose 6-phosphate + D-Glyceraldehyde 3-phosphate <=> D-Erythrose 4-phosphate + D-Xylulose 5-phosphate (R01067, EC 2.2.1.1). Catalysed by transketolase: tktA (WEOB_335).
(2) D-Erythrose 4-phosphate + D-Fructose 6-phosphate <=> Sedoheptulose 7-phosphate + D-Glyceraldehyde 3-phosphate. Sedoheptulose 7-phosphate + D-Glyceraldehyde 3-phosphate <=> D-Erythrose 4-phosphate + D-Fructose 6-phosphate (R08575, EC 2.2.1.2). Catalysed by transaldolase: talB (WEOB_409).
(3) Sedoheptulose 7-phosphate + D-Glyceraldehyde 3-phosphate <=> D-Ribose 5-phosphate + D-Xylulose 5-phosphate (R01641, EC 2.2.1.1). Catalysed by transketolase: tktA.
(4) D-Xylulose 5-phosphate <=> D-Ribulose 5-phosphate. D-Ribulose 5-phosphate <=> D-Xylulose 5-phosphate (R01529, EC 5.1.3.1). Catalysed by ribulose-phosphate 3-epimerase: rpe (WEOB_067).
(5) D-Ribulose 5-phosphate <=> D-Ribose 5-phosphate. D-Ribose 5-phosphate <=> D-Ribulose 5-phosphate (R01056, EC 5.3.1.6). Catalysed by ribose 5-phosphate isomerase A: rpiA (WEOB_373).

Tyrosine biosynthesis, chorismate => HPP => tyrosine (module M00025, partly present):
(1) Chorismate <=> Prephenate (R01715, EC 5.4.99.5). Catalysed by chorismate mutase / prephenate dehydrogenase: tyrA (WEOB_345).
(2) Prephenate => 3-(4-Hydroxyphenyl)pyruvate. Prephenate + NAD+ <=> 3-(4-Hydroxyphenyl)pyruvate + CO2 + NADH + H+ (R01728, EC 1.3.1.12). Catalysed by chorismate mutase / prephenate dehydrogenase: tyrA.
(3) 3-(4-Hydroxyphenyl)pyruvate => L-Tyrosine. Reaction R00734.

Formaldehyde assimilation, ribulose monophosphate pathway (module M00345, partly present):
(1) D-Ribulose 5-phosphate + Formaldehyde <=> D-arabino-Hex-3-ulose 6-phosphate. Reaction R05338.
(2) D-arabino-Hex-3-ulose 6-phosphate <=> D-Fructose 6-phosphate. Reaction R05339.
(3) D-Fructose 6-phosphate <=> D-Fructose 1,6-bisphosphate. ATP + D-Fructose 6-phosphate <=> ADP + D-Fructose 1,6-bisphosphate (R00756, EC 2.7.1.11). Catalysed by 6-phosphofructokinase 1: pfkA (WEOB_146).
(4) D-Fructose 1,6-bisphosphate <=> D-Glyceraldehyde 3-phosphate. D-Fructose 1,6-bisphosphate <=> Glycerone phosphate + D-Glyceraldehyde 3-phosphate (R01068, EC 4.1.2.13). Catalysed by fructose-bisphosphate aldolase, class II: fbaA (WEOB_024).

Further reactions:
  LL-2,6-Diaminoheptanedioate <=> meso-2,6-Diaminoheptanedioate (R02735, EC 5.1.1.7). Catalysed by diaminopimelate epimerase: dapF (WEOB_365).
  L-Methionine => S-Adenosyl-L-methionine. Orthophosphate + Diphosphate + S-Adenosyl-L-methionine <=> ATP + L-Methionine + H2O (R00177, EC 2.5.1.6). Catalysed by S-adenosylmethionine synthetase: metK (WEOB_291).
  D-Ribose 5-phosphate => 5-Phospho-alpha-D-ribose 1-diphosphate. ATP + D-Ribose 5-phosphate <=> AMP + 5-Phospho-alpha-D-ribose 1-diphosphate (R01049, EC 2.7.6.1). Catalysed by ribose-phosphate pyrophosphokinase: prs (WEOB_300).
  Glycine <=> L-Serine. 5,10-Methylenetetrahydrofolate + Glycine + H2O <=> Tetrahydrofolate + L-Serine (R00945, EC 2.1.2.1). Catalysed by glycine hydroxymethyltransferase: glyA (WEOB_323).

Modules complete in this genome:
  Shikimate pathway, phosphoenolpyruvate + erythrose-4P => chorismate (M00022)
  Glycolysis, core module involving three-carbon compounds (M00002)
  PRPP biosynthesis, ribose-5P => PRPP (M00005)
  Pentose phosphate pathway, non-oxidative phase, fructose-6P => ribose-5P (M00007)
